Anaplerotic Reactions in an organism or community that the file does not name
Subsystem of ModelinRefCondition_gam6p_c (bgoli/cbmpy-dev), a genome-scale metabolic model of an organism or community that the file does not name. It holds 3 reactions.
The model file names no subsystems; reactions are grouped by the subsystem or pathway that their identifiers have in BiGG, VMH, KEGG or MetaCyc, so a group may be only a fragment of its pathway.

1. phosphoenolpyruvate carboxylase (PPC), EC 4.1.1.31
   CO2 + H2O + Phosphoenolpyruvate -> H+ + Phosphate + Oxaloacetate  (cytosol)

2. inorganic diphosphatase (PPA), EC 3.6.1.1
   H2O + Diphosphate -> H+ + 2 Phosphate  (cytosol)

3. malic enzyme (NAD) (ME1), EC 1.1.1.38, 1.1.1.39
   Nicotinamide adenine dinucleotide phosphate + L-Malate -> CO2 + Nicotinamide adenine dinucleotide phosphate - reduced + Pyruvate  (cytosol)